Dyadobacter_sp_SG02 (AuReMe/HoloInteract): 4-deoxy-L-threo-hex-4-enopyranuronate degradation
Organism: Dyadobacter sp. SG02
4 reactions and 4 genes.

- 2-dehydro-3-deoxy-D-gluconate + NAD+ <=> 3-deoxy-D-glycero-2,5-hexodiulosonate + NADH + H+ in the cytosol. 2-dehydro-3-deoxy-D-gluconate 5-dehydrogenase KduD, encoded by BMW93_RS09320.
- 5-dehydro-4-deoxy-D-glucuronate <=> 3-deoxy-D-glycero-2,5-hexodiulosonate in the cytosol. 5-dehydro-4-deoxy-D-glucuronate isomerase, encoded by BMW93_RS09315.
- 2-dehydro-3-deoxy-D-gluconate 6-phosphate => D-glyceraldehyde 3-phosphate + pyruvate in the cytosol. bifunctional 4-hydroxy-2-oxoglutarate aldolase/2-dehydro-3-deoxy-phosphogluconate aldolase, encoded by (BMW93_RS11275) or (BMW93_RS27550).
- 4-deoxy-L-threo-hex-4-enopyranuronate <=> 5-dehydro-4-deoxy-D-glucuronate in the cytosol. RXN-12877, no gene assigned.

Genes: BMW93_RS09320, BMW93_RS09315, BMW93_RS11275, BMW93_RS27550